One subsystem of 1309.182 (emmamglass/ProbioticsAndWomensHealth), a genome-scale metabolic model of Streptococcus mutans: 5 reactions and 5 genes.
The model file names no subsystems; reactions are grouped by the subsystem or pathway that their identifiers have in BiGG, VMH, KEGG or MetaCyc, so a group may be only a fragment of its pathway.
Identifiers like smut:SMUGS5_01100 are KEGG genes, often of other species, which seem to stand in for this genome's matching genes.

reaction | equation | compartment | EC | gene rule | PMID
L-ribulose-5-phosphate 4-epimerase | L-ribulose-5-phosphate <-> D-Xylulose5-phosphate | cytosol | 5.1.3.4 | smut:SMUGS5_01100 | -
D-Altronate:NAD+ 3-oxidoreductase | D-Altronate + NAD <-> D-Tagaturonate + NADH + H+ | cytosol | 1.1.1.58 | sbu:SpiBuddy_3010 | -
Ribulose Phosphate 3 Epimerase | L-ribulose-5-phosphate <-> L-Xylulose 5-phosphate | cytosol | 5.-.-.-, 5.1.3.1, 5.1.3.22 | smu:SMU_274 | -
GALU | UTP + Glucose-1-phosphate <-> PPi + UDP-glucose | cytosol | 2.7.7.9 | smu:SMU_322c | -
3-dehydro-L-gulonate-6-phosphate carboxy-lyase | 3-keto-L-gulonate-6-phosphate + H+ -> CO2 + L-Xylulose 5-phosphate | cytosol | 4.1.1.85 | smu:SMU_273 | -

Subsystem: Pentose and glucuronate interconversions